One subsystem of EMBL GEMs Acidaminococcus fermentans DSM 20731, a genome-scale metabolic model of Acidaminococcus fermentans DSM 20731: 22 reactions and 26 genes.
The model file names no subsystems; reactions are grouped by the subsystem or pathway that their identifiers have in BiGG, VMH, KEGG or MetaCyc, so a group may be only a fragment of its pathway.

reaction | equation | compartment | EC | gene rule | PMID
Alcohol dehydrogenase (ethanol, NADP) | Ethanol + NADP+ ⇌ Acetaldehyde + H+ + NADPH | cytosol | 1.1.1.1, 1.1.1.184, 1.1.1.2 | ACFER_RS00310 [WP_012937453_1] or ACFER_RS04660 [WP_012938263_1] | -
Enolase | D-Glycerate 2-phosphate ⇌ H2O + Phosphoenolpyruvate | cytosol | 4.2.1.11 | eno [WP_012938307_1] | -
Pyruvate kinase | ADP + H+ + Phosphoenolpyruvate → ATP + Pyruvate | cytosol | 2.7.1.40 | pyk [WP_012937946_1] | -
L-lactate dehydrogenase | L-Lactate + NAD+ ⇌ H+ + NADH + Pyruvate | cytosol | 1.1.1.27 | ACFER_RS05365 [WP_012938396_1] or ACFER_RS07625 [WP_012938843_1] | -
Phosphoenolpyruvate synthase | ATP + H2O + Pyruvate → AMP + 2 H+ + Phosphoenolpyruvate + Phosphate | cytosol | 2.7.9.2 | ppsA [WP_012939123_1] | -
PEPCK re | GTP + Oxaloacetate → CO2 + GDP + Phosphoenolpyruvate | cytosol | 4.1.1.32 | pckA [WP_012938923_1] | -
Phosphoglycerate mutase | D-Glycerate 2-phosphate ⇌ 3-Phospho-D-glycerate | cytosol | 5.4.2.12 | ACFER_RS04740 [WP_012938277_1] or gpmI [WP_012938306_1] or ACFER_RS04970 [WP_012938321_1] or ACFER_RS05105 [WP_012938345_1] | -
Phosphoglycerate kinase | 3-Phospho-D-glycerate + ATP ⇌ 3-Phospho-D-glyceroyl phosphate + ADP | cytosol | 2.7.2.3 | tpiA [WP_012938305_1] | -
Glyceraldehyde-3-phosphate dehydrogenase | Glyceraldehyde 3-phosphate + NAD+ + Phosphate ⇌ 3-Phospho-D-glyceroyl phosphate + H+ + NADH | cytosol | 1.2.1.59 | gap [WP_012938304_1] | -
Glyceraldehyde-3-phosphate dehydrogenase (NAD(P)+) (phosphorylating) | 3-Phospho-D-glyceroyl phosphate + H+ + NADPH → Glyceraldehyde 3-phosphate + NADP+ + Phosphate | cytosol | 1.2.1.59 | gap [WP_012938304_1] | -
Fructose-bisphosphate aldolase | D-Fructose 1,6-bisphosphate ⇌ Dihydroxyacetone phosphate + Glyceraldehyde 3-phosphate | cytosol | 4.1.2.13 | fba [WP_012938358_1] | -
Triose-phosphate isomerase | Dihydroxyacetone phosphate ⇌ Glyceraldehyde 3-phosphate | cytosol | 5.3.1.1 | tpiA [WP_012938305_1] | -
Fructose-bisphosphatase | D-Fructose 1,6-bisphosphate + H2O → D-Fructose 6-phosphate + Phosphate | cytosol | 3.1.3.11 | glpX [WP_012938962_1] | -
Phosphofructokinase | ATP + D-Fructose 6-phosphate → ADP + D-Fructose 1,6-bisphosphate + H+ | cytosol | 2.7.1.11 | ACFER_RS01330 [WP_012937650_1] | -
Glucose-6-phosphate isomerase | D-Glucose 6-phosphate ⇌ D-Fructose 6-phosphate | cytosol | 5.3.1.9 | ACFER_RS03105 [WP_012937978_1] | -
Glucose-6-phosphate phosphatase | D-Glucose 6-phosphate + H2O → D-Glucose + Phosphate | cytosol | 3.1.3.9 | ACFER_RS02845 [WP_012937931_1] or ACFER_RS09210 [WP_012939137_1] | -
Hexokinase (D-glucose:ATP) | ATP + D-Glucose → ADP + D-Glucose 6-phosphate + H+ | cytosol | 2.7.1.2 | ACFER_RS02560 [WP_012937878_1] | -
1,4-alpha-glucan branching enzyme (glycogen -> bglycogen) | Glycogen → Branching glycogen | cytosol | 2.4.1.18 | glgB [WP_012937796_1] | -
Glycogen debranching enzyme (bglycogen -> glycogen) | Branching glycogen → Glycogen | cytosol | 2.4.1.18 | - | -
Glycogen phosphorylase | Glycogen + Phosphate → D-Glucose 1-phosphate | cytosol | - | WP_012937795.1 or glgB [WP_012937796_1] | -
Glucose-1-phosphate adenylyltransferase | ATP + D-Glucose 1-phosphate + H+ → ADPglucose + Diphosphate | cytosol | 2.7.7.27 | ACFER_RS02120 [WP_012937793_1] or glgD [WP_012937794_1] | -
Glycogen synthase (ADPGlc) | ADPglucose → ADP + Glycogen + H+ | cytosol | 2.4.1.21 | glgA [WP_012937797_1] | -

Genes: ACFER_RS00310, ACFER_RS04660, eno, fba, glpX, ACFER_RS02845, ACFER_RS09210, gap, glgB, WP_012937795.1, glgA, ACFER_RS02120, glgD, ACFER_RS02560, ACFER_RS05365, ACFER_RS07625, pckA, ACFER_RS01330, ACFER_RS03105, tpiA, ACFER_RS04740, gpmI, ACFER_RS04970, ACFER_RS05105, ppsA, pyk

Subsystem: Glycolysis / Gluconeogenesis